One subsystem of 1283.980 (emmamglass/PATHGENN), a genome-scale metabolic model of Staphylococcus haemolyticus: 8 reactions and 6 genes.
The model file names no subsystems; reactions are grouped by the subsystem or pathway that their identifiers have in BiGG, VMH, KEGG or MetaCyc, so a group may be only a fragment of its pathway.
Identifiers like sha:SH0549 are KEGG genes, often of other species, which seem to stand in for this genome's matching genes.

- 4-Chlorocatechol + O2 -> 5-Chloro-2-hydroxymuconic semialdehyde + H+ in the cytosol. rxn03706 (EC 1.13.11.2), encoded by sha:SH0549 or sha:SH1720.
- 2,6-Dichlorohydroquinone + H2O + O2 <-> 2-Chloromaleylacetate + 2 H+ + Cl- in the cytosol. 26DICHDIOX-RXN (EC 1.13.11.-), encoded by bcen:DM39_4113.
- H2O + Chloroacetic acid <-> H+ + Cl- + Glycolate in the cytosol. Chloroacetic acid halidohydrolase (EC 3.8.1.2, 3.8.1.3), encoded by lfu:HR49_09695 or tba:TERMP_01225.
- trans-4-Carboxymethylenebut-2-en-4-olide + H2O <-> Maleylacetate + H+ in the cytosol. 4-carboxymethylenebut-2-en-4-olide lactonohydrolase (EC 3.1.1.45), encoded by llu:AKJ09_01258.
- 4-Carboxymethylenebut-2-en-4-olide + H2O <-> H+ + Maleylacetate in the cytosol. 4-Carboxymethylenebut-2-en-4-olide lactonohydrolase (EC 3.1.1.45), encoded by llu:AKJ09_01258.
- 2,5-Dichloro-carboxymethylenebut-2-en-4-olide + H2O -> 2,5-Dichloro-4-oxohex-2-enedioate + H+ in the cytosol. 4-carboxymethylenebut-2-en-4-olide lactonohydrolase (EC 3.1.1.45), encoded by llu:AKJ09_01258.
- 2,3,5-Trichlorodienelactone + H2O -> 2,3,5-Trichloromaleylacetate + H+ in the cytosol. 2,3,5-trichlorodienelactone lactonohydrolase (EC 3.1.1.45), encoded by llu:AKJ09_01258.
- Protoanemonin + H2O <-> cis-Acetylacrylate + H+ in the cytosol. Protoanemonin lactonohydrolase (EC 3.1.1.45), encoded by llu:AKJ09_01258.

Subsystem: Chlorocyclohexane and chlorobenzene degradation